One carbon pool by folate in Ruminococcus torques L2-14
Subsystem of Path2Models BMID000000142682, a genome-scale metabolic model of Ruminococcus torques L2-14. It holds 21 reactions and 9 genes.
The model assigns no subsystems; reactions are grouped by the KEGG pathway of their KEGG reaction, so a group may be only a fragment of its pathway. Arrows are two-way because the pipeline did not curate directions.

1. 5,10-Methylenetetrahydrofolate:glycine hydroxymethyltransferase (MNXR2619_i), EC 2.1.2.1
   (6R)-5,10-methylenetetrahydrofolate + H2O + glycine ⇌ L-serine + (6S)-5,6,7,8-tetrahydrofolate  (intracellular)
   Genes: RTO_17970

2. 10-Formyltetrahydrofolate:5'-phosphoribosylglycinamide formyltransferase (MNXR2551_i), EC 2.1.2.2
   H(+) + N(2)-formyl-N(1)-(5-phospho-D-ribosyl)glycinamide(2-) + (6S)-5,6,7,8-tetrahydrofolate ⇌ 10-formyltetrahydrofolate(2-) + N(1)-(5-phospho-D-ribosyl)glycinamide(1-)  (intracellular)
   Genes: RTO_05820 or RTO_21820 or RTO_29270

3. 10-Formyltetrahydrofolate:5'-phosphoribosyl-5-amino-4-imidazolecarboxamide formyltransferase (MNXR588_i), EC 2.1.2.3
   10-formyltetrahydrofolate(2-) + 5-amino-1-(5-phospho-D-ribosyl)imidazole-4-carboxamide(2-) ⇌ 5-formamido-1-(5-phospho-D-ribosyl)imidazole-4-carboxamide(2-) + (6S)-5,6,7,8-tetrahydrofolate  (intracellular)
   Genes: RTO_29270 or RTO_05820 or RTO_21820

4. 5-Methyltetrahydrofolate:L-homocysteine S-methyltransferase (MNXR3495_i), EC 2.1.1.13, 2.1.1.14
   L-methionine zwitterion + (6S)-5,6,7,8-tetrahydrofolate ⇌ homocysteine zwitterion + 5-methyltetrahydrofolate(2-)  (intracellular)
   Genes: RTO_19850

5. 5-methyltetrahydrofolate:NADP+ oxidoreductase (MNXR3645_i), EC 1.5.1.20, 1.7.99.5
   H(+) + (6R)-5,10-methylenetetrahydrofolate + NADPH ⇌ 5-methyltetrahydrofolate(2-) + NADP(+)  (intracellular)
   Genes: RTO_19830

6. 5-methyltetrahydrofolate:NAD+ oxidoreductase (MNXR3644_i), EC 1.5.1.20
   H(+) + NADH(2-) + (6R)-5,10-methylenetetrahydrofolate ⇌ 5-methyltetrahydrofolate(2-) + NAD(+)  (intracellular)
   Genes: RTO_19830

7. 5-methyltetrahydrofolate:ferredoxin oxidoreductase (MNXR8683_i), EC 1.5.7.1
   2 H(+) + 2 reduced ferredoxin + (6R)-5,10-methylenetetrahydrofolate ⇌ 2 oxidized ferredoxin + 5-methyltetrahydrofolate(2-)  (intracellular)
   Genes: RTO_19830

8. 5,6,7,8-tetrahydrofolate:NAD+ oxidoreductase (MNXR14705_i), EC 1.5.1.3
   H(+) + NADH(2-) + dihydrofolate(2-) ⇌ (6S)-5,6,7,8-tetrahydrofolate + NAD(+)  (intracellular)
   Genes: RTO_24020

9. dihydrofolate:NAD+ oxidoreductase (MNXR14999_i), EC 1.5.1.3
   H(+) + NADH(2-) + folate ⇌ dihydrofolate(2-) + NAD(+)  (intracellular)
   Genes: RTO_24020

10. 5,6,7,8-tetrahydrofolate:NADP+ oxidoreductase (MNXR1561_i), EC 1.5.1.3
   H(+) + dihydrofolate(2-) + NADPH ⇌ NADP(+) + (6S)-5,6,7,8-tetrahydrofolate  (intracellular)
   Genes: RTO_24020

11. dihydrofolate:NADP+ oxidoreductase (MNXR2269_i), EC 1.5.1.3
   H(+) + NADPH + folate ⇌ dihydrofolate(2-) + NADP(+)  (intracellular)
   Genes: RTO_24020

12. 5,10-methylenetetrahydrofolate:NADP+ oxidoreductase (MNXR3642_i), EC 1.5.1.5
   (6R)-5,10-methylenetetrahydrofolate + NADP(+) ⇌ (6R)-5,10-methenyltetrahydrofolate + NADPH  (intracellular)
   Genes: RTO_21810

13. R04326 (MNXR15637_i), EC 2.1.2.2
   H2O + N(1)-(5-phospho-D-ribosyl)glycinamide(1-) + (6R)-5,10-methenyltetrahydrofolate ⇌ 2 H(+) + N(2)-formyl-N(1)-(5-phospho-D-ribosyl)glycinamide(2-) + (6S)-5,6,7,8-tetrahydrofolate  (intracellular)
   Genes: RTO_05820

14. 10-Formyltetrahydrofolate:L-methionyl-tRNA N-formyltransferase (MNXR55425_i), EC 2.1.2.9
   (6S)-5,6,7,8-tetrahydrofolate + N-formylmethionyl-tRNA(fMet) ⇌ 10-formyltetrahydrofolate(2-) + Met-tRNA(Met)  (intracellular)
   Genes: RTO_10700

15. 5,10-Methenyltetrahydrofolate 5-hydrolase (decyclizing) (MNXR3641_i), EC 3.5.4.9, 6.3.4.3
   H2O + (6R)-5,10-methenyltetrahydrofolate ⇌ H(+) + 10-formyltetrahydrofolate(2-)  (intracellular)
   Genes: RTO_21810

16. Formate:tetrahydrofolate ligase (ADP-forming) (MNXR2319_i), EC 3.5.4.9, 6.3.4.3
   ATP + formate + (6S)-5,6,7,8-tetrahydrofolate ⇌ 10-formyltetrahydrofolate(2-) + ADP + phosphate  (intracellular)
   Genes: RTO_21820 or RTO_05820 or RTO_29270

17. 5,6,7,8-tetrahydrofolate:NAD+ oxidoreductase (MNXR14706_i), EC 1.5.1.3
   2 H(+) + 2 NADH(2-) + folate ⇌ (6S)-5,6,7,8-tetrahydrofolate + 2 NAD(+)  (intracellular)
   Genes: RTO_24020

18. 5,10-methylenetetrahydrofolate:NAD+ oxidoreductase (MNXR3643_i), EC 1.5.1.15, 1.5.1.5
   (6R)-5,10-methylenetetrahydrofolate + NAD(+) ⇌ NADH(2-) + (6R)-5,10-methenyltetrahydrofolate  (intracellular)
   Genes: RTO_21810

19. 5,6,7,8-tetrahydrofolate:NADP+ oxidoreductase (MNXR14707_i), EC 1.5.1.3
   2 H(+) + 2 NADPH + folate ⇌ 2 NADP(+) + (6S)-5,6,7,8-tetrahydrofolate  (intracellular)
   Genes: RTO_24020

20. 5,10-Methylenetetrahydrofolate:D-alanine 2-hydroxymethyltransferase (MNXR14750_i), EC 2.1.2.7
   D-alanine zwitterion + (6R)-5,10-methylenetetrahydrofolate + H2O ⇌ 2-methylserine zwitterion + (6S)-5,6,7,8-tetrahydrofolate  (intracellular)
   Genes: RTO_17970

21. S-aminomethyldihydrolipoylprotein:(6S)-tetrahydrofolate aminomethyltransferase (ammonia-forming) (MNXR55550_i), EC 2.1.2.10
   NH4(+) + dihydrolipoylprotein + (6R)-5,10-methylenetetrahydrofolate ⇌ (6S)-5,6,7,8-tetrahydrofolate + S(8)-aminomethyldihydrolipoylprotein  (intracellular)
   Genes: RTO_17970

Genes: RTO_05820, RTO_21820, RTO_29270, RTO_17970, RTO_19850, RTO_24020, RTO_19830, RTO_21810, RTO_10700